Glycerophospholipid metabolism - Burkholderia vietnamiensis LMG 10929
KEGG pathway bve00564
Organism: Burkholderia vietnamiensis LMG 10929 (Prokaryotes > Bacteria > Betaproteobacteria > Burkholderia)
Projected from a reference pathway through KEGG orthologs, so not all of it need apply to this organism.
Class: Metabolism > Lipid metabolism

[Phosphatidylethanolamine (PE) biosynthesis, PA => PS => PE (module M00093, complete in this genome)]
Step 1: Phosphatidate => CDP-diacylglycerol. CTP + Phosphatidate <=> Diphosphate + CDP-diacylglycerol (R01799, EC 2.7.7.41). Catalysed by phosphatidate cytidylyltransferase: AK36_1884, AK36_2599.
Step 2: CDP-diacylglycerol => Phosphatidylserine. CDP-diacylglycerol + L-Serine <=> CMP + Phosphatidylserine (R01800, EC 2.7.8.8). Catalysed by CDP-diacylglycerol---serine O-phosphatidyltransferase: pssA (AK36_1621).
Step 3: Phosphatidylserine => Phosphatidylethanolamine. Phosphatidylserine <=> Phosphatidylethanolamine + CO2 (R02055, EC 4.1.1.65). Catalysed by phosphatidylserine decarboxylase: AK36_1620, AK36_5235.

[Further reactions]
1,2-Diacyl-sn-glycerol => Phosphatidate. ATP + 1,2-Diacyl-sn-glycerol <=> ADP + Phosphatidate (R02240, EC 2.7.1.107). Catalysed by diacylglycerol kinase (ATP): AK36_1610.
Phosphatidylcholine => Choline phosphate + 1,2-Diacyl-sn-glycerol. Phosphatidylcholine + H2O <=> 1,2-Diacyl-sn-glycerol + Choline phosphate (R01312, EC 3.1.4.3). Catalysed by phospholipase C: AK36_2762, AK36_3071, AK36_4040, AK36_956.
sn-Glycero-3-phosphocholine => sn-Glycerol 3-phosphate + Choline. sn-Glycero-3-phosphocholine + H2O <=> Choline + sn-Glycerol 3-phosphate (R01030, EC 3.1.4.46). Catalysed by glycerophosphoryl diester phosphodiesterase: AK36_436.
sn-Glycerol 3-phosphate <=> Glycerone phosphate. sn-Glycerol 3-phosphate + NAD+ <=> Glycerone phosphate + NADH + H+ (R00842, EC 1.1.1.94). Catalysed by glycerol-3-phosphate dehydrogenase (NAD(P)+): AK36_1048.
1-Acyl-sn-glycerol 3-phosphate => Phosphatidate. Phosphatidate + CoA <=> 1-Acyl-sn-glycerol 3-phosphate + Acyl-CoA (R02241, EC 2.3.1.51). Catalysed by 1-acyl-sn-glycerol-3-phosphate acyltransferase: AK36_1197, AK36_4, AK36_6131.
sn-Glycerol 3-phosphate <=> Glycerone phosphate. sn-Glycerol 3-phosphate + NADP+ <=> Glycerone phosphate + NADPH + H+ (R00844, EC 1.1.1.94). Catalysed by glycerol-3-phosphate dehydrogenase (NAD(P)+): AK36_1048.
sn-Glycerol 3-phosphate <=> Glycerone phosphate. sn-Glycerol 3-phosphate + FAD <=> Glycerone phosphate + FADH2 (R00848, EC 1.1.5.3). Catalysed by glycerol-3-phosphate dehydrogenase: AK36_1214.
sn-Glycerol 3-phosphate => 1-Acyl-sn-glycerol 3-phosphate. Acyl phosphate + sn-Glycerol 3-phosphate <=> 1-Acyl-sn-glycerol 3-phosphate + Orthophosphate (R12241, EC 2.3.1.275). Catalysed by acyl phosphate:glycerol-3-phosphate acyltransferase: plsY (AK36_1343).
Phosphatidylethanolamine => Ethanolamine phosphate + 1,2-Diacyl-sn-glycerol. Phosphatidylethanolamine + H2O <=> 1,2-Diacyl-sn-glycerol + Ethanolamine phosphate (R02052, EC 3.1.4.3). Catalysed by phospholipase C: AK36_2762, AK36_3071, AK36_4040, AK36_956.
Ethanolamine <=> Acetaldehyde. Ethanolamine <=> Acetaldehyde + Ammonia (R00749, EC 4.3.1.7). Catalysed by ethanolamine ammonia-lyase large subunit: AK36_633; ethanolamine ammonia-lyase small subunit: AK36_632.
sn-Glycero-3-phosphoethanolamine => Ethanolamine + sn-Glycerol 3-phosphate. sn-Glycero-3-phosphoethanolamine + H2O <=> Ethanolamine + sn-Glycerol 3-phosphate (R01470, EC 3.1.4.46). Catalysed by glycerophosphoryl diester phosphodiesterase: AK36_436.
CDP-diacylglycerol => Phosphatidylglycerophosphate. CDP-diacylglycerol + sn-Glycerol 3-phosphate <=> CMP + Phosphatidylglycerophosphate (R01801, EC 2.7.8.5). Catalysed by CDP-diacylglycerol---glycerol-3-phosphate 3-phosphatidyltransferase: AK36_2597, pgsA (AK36_2792).
Phosphatidylglycerophosphate => Phosphatidylglycerol. Phosphatidylglycerophosphate + H2O <=> Phosphatidylglycerol + Orthophosphate (R02029, EC 3.1.3.27). Catalysed by phosphatidylglycerophosphatase A: AK36_203.
Phosphatidylglycerol => 1,2-Diacyl-sn-glycerol + 1,2-Diacyl-sn-glycerol. Phosphatidylglycerol + H2O <=> 1,2-Diacyl-sn-glycerol + sn-Glycerol 3-phosphate (R02027, EC 3.1.4.3). Catalysed by phospholipase C: AK36_2762, AK36_3071, AK36_4040, AK36_956.
Phosphatidylglycerol => Cardiolipin. 2 Phosphatidylglycerol <=> Cardiolipin + Glycerol (R07390, EC 2.7.8.-). Catalysed by cardiolipin synthase A/B: AK36_1173, cls (AK36_1865).
Phosphatidylglycerol => Cardiolipin. Phosphatidylglycerol + Phosphatidylethanolamine <=> Cardiolipin + Ethanolamine (R11062, EC 2.7.8.-). Catalysed by cardiolipin synthase C: AK36_1148.

[Modules complete in this genome]
Phosphatidylethanolamine (PE) biosynthesis, PA => PS => PE (M00093)
